Riboflavin metabolism in an organism or community that the file does not name
Subsystem of SRR9221964.asm1 (Gibbons-Lab/2021_microbiome_course_data), a genome-scale metabolic model of an organism or community that the file does not name. It holds 3 reactions and 7 genes.
The model file names no subsystems; reactions are grouped by the subsystem or pathway that their identifiers have in BiGG, VMH, KEGG or MetaCyc, so a group may be only a fragment of its pathway.

1. Acid phosphatase (FMN) (ACP1_FMN), EC 3.1.3.102, 3.1.3.2
   FMN C17H19N4O9P + H2O → Phosphate + Riboflavin C17H20N4O6  (cytosol)
   Genes: k141_1105_126 or k141_186_18 or k141_1963_20 or k141_273_2

2. GTP cyclohydrolase II (GTPCII)
   GTP + 3 H2O → 2 5 Diamino 6 hydroxy 4 5 phosphoribosylamino pyrimidine + Formate + 2 H+ + Diphosphate  (cytosol)
   Genes: k141_1249_2

3. Diaminohydroxyphosphoribosylaminopyrimidine deaminase (DHPPDA)
   2 5 Diamino 6 hydroxy 4 5 phosphoribosylamino pyrimidine + H2O + H+ → 5-Amino-6-(5'-phosphoribosylamino)uracil + Ammonium  (cytosol)
   Genes: k141_1326_83 or k141_1620_2

Genes: k141_1105_126, k141_186_18, k141_1963_20, k141_273_2, k141_1326_83, k141_1620_2, k141_1249_2